A KEGG organism pathway
Organism: Alteromonas macleodii Black Sea 11 (Prokaryotes > Bacteria > other Gammaproteobacteria > Alteromonas)
Genes are placed on KEGG's reference pathway by orthology. The organism may not use every step.

[Reactions]
UDP-N-acetyl-alpha-D-glucosamine => UDP-N-acetyl-3-(1-carboxyvinyl)-D-glucosamine. Phosphoenolpyruvate + UDP-N-acetyl-alpha-D-glucosamine <=> UDP-N-acetyl-3-(1-carboxyvinyl)-D-glucosamine + Orthophosphate (R00660, EC 2.5.1.7). Catalysed by UDP-N-acetylglucosamine 1-carboxyvinyltransferase: AMBLS11_03655.
UDP-N-acetyl-3-(1-carboxyvinyl)-D-glucosamine => UDP-N-acetylmuramate. UDP-N-acetylmuramate + NAD+ <=> UDP-N-acetyl-3-(1-carboxyvinyl)-D-glucosamine + NADH + H+ (R03191, EC 1.3.1.98). Catalysed by UDP-N-acetylmuramate dehydrogenase: murB (AMBLS11_16180).
UDP-N-acetylmuramate => UDP-N-acetylmuramoyl-L-alanine. ATP + UDP-N-acetylmuramate + L-Alanine <=> ADP + Orthophosphate + UDP-N-acetylmuramoyl-L-alanine (R03193, EC 6.3.2.8). Catalysed by UDP-N-acetylmuramate--alanine ligase: murC (AMBLS11_14035).
UDP-N-acetylmuramoyl-L-alanine => UDP-N-acetylmuramoyl-L-alanyl-D-glutamate. ATP + UDP-N-acetylmuramoyl-L-alanine + D-Glutamate <=> ADP + Orthophosphate + UDP-N-acetylmuramoyl-L-alanyl-D-glutamate (R02783, EC 6.3.2.9). Catalysed by UDP-N-acetylmuramoylalanine--D-glutamate ligase: AMBLS11_14050.
UDP-N-acetylmuramoyl-L-alanyl-gamma-D-glutamyl-L-lysine + D-Alanyl-D-alanine => UDPMurNAc(oyl-L-Ala-D-gamma-Glu-L-Lys-D-Ala-D-Ala). ATP + UDP-N-acetylmuramoyl-L-alanyl-gamma-D-glutamyl-L-lysine + D-Alanyl-D-alanine <=> ADP + Orthophosphate + UDPMurNAc(oyl-L-Ala-D-gamma-Glu-L-Lys-D-Ala-D-Ala) (R04573, EC 6.3.2.10). Catalysed by UDP-N-acetylmuramoyl-tripeptide--D-alanyl-D-alanine ligase: AMBLS11_14060.
UDPMurNAc(oyl-L-Ala-D-gamma-Glu-L-Lys-D-Ala-D-Ala) + di-trans,poly-cis-Undecaprenyl phosphate => MurAc(oyl-L-Ala-D-gamma-Glu-L-Lys-D-Ala-D-Ala)-diphospho-undecaprenol. UDPMurNAc(oyl-L-Ala-D-gamma-Glu-L-Lys-D-Ala-D-Ala) + di-trans,poly-cis-Undecaprenyl phosphate <=> UMP + MurAc(oyl-L-Ala-D-gamma-Glu-L-Lys-D-Ala-D-Ala)-diphospho-undecaprenol (R05629, EC 2.7.8.13). Catalysed by phospho-N-acetylmuramoyl-pentapeptide-transferase: AMBLS11_14055.
MurAc(oyl-L-Ala-D-gamma-Glu-L-Lys-D-Ala-D-Ala)-diphospho-undecaprenol => Undecaprenyl-diphospho-N-acetylmuramoyl-(N-acetylglucosamine)-L-alanyl-gamma-D-glutamyl-L-lysyl-D-alanyl-D-alanine. MurAc(oyl-L-Ala-D-gamma-Glu-L-Lys-D-Ala-D-Ala)-diphospho-undecaprenol + UDP-N-acetyl-alpha-D-glucosamine <=> Undecaprenyl-diphospho-N-acetylmuramoyl-(N-acetylglucosamine)-L-alanyl-gamma-D-glutamyl-L-lysyl-D-alanyl-D-alanine + UDP (R05662, EC 2.4.1.227). Catalysed by UDP-N-acetylglucosamine--N-acetylmuramyl-(pentapeptide) pyrophosphoryl-undecaprenol N-acetylglucosamine transferase: murG (AMBLS11_14040).
UDP-N-acetylmuramoyl-L-alanyl-D-glutamate => UDP-N-acetylmuramoyl-L-alanyl-gamma-D-glutamyl-meso-2,6-diaminopimelate. ATP + UDP-N-acetylmuramoyl-L-alanyl-D-glutamate + meso-2,6-Diaminoheptanedioate <=> ADP + Orthophosphate + UDP-N-acetylmuramoyl-L-alanyl-gamma-D-glutamyl-meso-2,6-diaminopimelate (R02788, EC 6.3.2.13). Catalysed by UDP-N-acetylmuramoyl-L-alanyl-D-glutamate--2,6-diaminopimelate ligase: AMBLS11_14065.
UDP-N-acetylmuramoyl-L-alanyl-gamma-D-glutamyl-meso-2,6-diaminopimelate + D-Alanyl-D-alanine => UDP-N-acetylmuramoyl-L-alanyl-D-glutamyl-6-carboxy-L-lysyl-D-alanyl-D-alanine. ATP + UDP-N-acetylmuramoyl-L-alanyl-gamma-D-glutamyl-meso-2,6-diaminopimelate + D-Alanyl-D-alanine <=> ADP + Orthophosphate + UDP-N-acetylmuramoyl-L-alanyl-D-glutamyl-6-carboxy-L-lysyl-D-alanyl-D-alanine (R04617, EC 6.3.2.10). Catalysed by UDP-N-acetylmuramoyl-tripeptide--D-alanyl-D-alanine ligase: AMBLS11_14060.
UDP-N-acetylmuramoyl-L-alanyl-D-glutamyl-6-carboxy-L-lysyl-D-alanyl-D-alanine + di-trans,poly-cis-Undecaprenyl phosphate => Undecaprenyl-diphospho-N-acetylmuramoyl-L-alanyl-D-glutamyl-meso-2,6-diaminopimeloyl-D-alanyl-D-alanine. UDP-N-acetylmuramoyl-L-alanyl-D-glutamyl-6-carboxy-L-lysyl-D-alanyl-D-alanine + di-trans,poly-cis-Undecaprenyl phosphate <=> UMP + Undecaprenyl-diphospho-N-acetylmuramoyl-L-alanyl-D-glutamyl-meso-2,6-diaminopimeloyl-D-alanyl-D-alanine (R05630, EC 2.7.8.13). Catalysed by phospho-N-acetylmuramoyl-pentapeptide-transferase: AMBLS11_14055.
Undecaprenyl-diphospho-N-acetylmuramoyl-L-alanyl-D-glutamyl-meso-2,6-diaminopimeloyl-D-alanyl-D-alanine => Undecaprenyl-diphospho-N-acetylmuramoyl-(N-acetylglucosamine)-L-alanyl-D-glutamyl-meso-2,6-diaminopimeloyl-D-alanyl-D-alanine. Undecaprenyl-diphospho-N-acetylmuramoyl-L-alanyl-D-glutamyl-meso-2,6-diaminopimeloyl-D-alanyl-D-alanine + UDP-N-acetyl-alpha-D-glucosamine <=> Undecaprenyl-diphospho-N-acetylmuramoyl-(N-acetylglucosamine)-L-alanyl-D-glutamyl-meso-2,6-diaminopimeloyl-D-alanyl-D-alanine + UDP (R05032, EC 2.4.1.227). Catalysed by UDP-N-acetylglucosamine--N-acetylmuramyl-(pentapeptide) pyrophosphoryl-undecaprenol N-acetylglucosamine transferase: murG.
UDP-N-acetyl-3-(1-carboxyvinyl)-D-glucosamine => UDP-N-acetylmuramate. UDP-N-acetylmuramate + NADP+ <=> UDP-N-acetyl-3-(1-carboxyvinyl)-D-glucosamine + NADPH + H+ (R03192, EC 1.3.1.98). Catalysed by UDP-N-acetylmuramate dehydrogenase: murB.
D-Alanine <=> D-Alanyl-D-alanine. ATP + 2 D-Alanine <=> ADP + Orthophosphate + D-Alanyl-D-alanine (R01150, EC 6.3.2.4). Catalysed by D-alanine-D-alanine ligase: AMBLS11_14030.
trans,trans-Farnesyl diphosphate => di-trans,poly-cis-Undecaprenyl diphosphate. trans,trans-Farnesyl diphosphate + 8 Isopentenyl diphosphate <=> di-trans,poly-cis-Undecaprenyl diphosphate + 8 Diphosphate (R06447, EC 2.5.1.31). Catalysed by undecaprenyl diphosphate synthase: AMBLS11_04575.
di-trans,poly-cis-Undecaprenyl diphosphate => di-trans,poly-cis-Undecaprenyl phosphate. di-trans,poly-cis-Undecaprenyl diphosphate + H2O <=> di-trans,poly-cis-Undecaprenyl phosphate + Orthophosphate (R05627, EC 3.6.1.27). Catalysed by undecaprenyl-diphosphatase: AMBLS11_03165; undecaprenyl-diphosphatase: AMBLS11_00810.

[Other genes on the map]
AMBLS11_02040: bifunctional murein transglycosylase/transpeptidase [K05366; EC 2.4.99.28, 3.4.16.4]
AMBLS11_01835: penicillin-binding protein 1B [K05365; EC 2.4.99.28, 3.4.16.4]
AMBLS11_14045: cell division protein FtsW [K03588; EC 2.4.99.28]
AMBLS11_08460: rod shape-determining protein RodA [K05837; EC 2.4.99.28]
AMBLS11_08465: cell elongation-specific transpeptidase [K05515; EC 3.4.16.4]
AMBLS11_14070: peptidoglycan synthetase FtsI [K03587; EC 3.4.16.4]
AMBLS11_08450: D-alanyl-D-alanine carboxypeptidase [K07258; EC 3.4.16.4]

The pathway described above: Peptidoglycan biosynthesis - Alteromonas macleodii Black Sea 11
KEGG pathway amk00550
Class: Metabolism > Glycan biosynthesis and metabolism
